Nucleotide metabolism - Pseudomonas mandelii
KEGG pathway pman01232
Organism: Pseudomonas mandelii (Prokaryotes > Bacteria > other Gammaproteobacteria > Pseudomonas)
Derived from the reference map by orthology, which does not show that the pathway is active here.
Class: Pathway map

Deoxyribonucleotide biosynthesis, ADP/GDP/CDP/UDP => dATP/dGTP/dCTP/dUTP (module M00053, complete in this genome)
(1) ADP => dADP. dADP + Thioredoxin disulfide + H2O <=> Thioredoxin + ADP (R02017, EC 1.17.4.1). Catalysed by ribonucleoside-diphosphate reductase alpha chain: OU5_5047; ribonucleoside-diphosphate reductase beta chain: OU5_4986.
(2) dADP <=> dATP. ATP + dADP <=> ADP + dATP (R01137, EC 2.7.4.6). Catalysed by nucleoside-diphosphate kinase: ndk (OU5_4652).
(3) New starting compound: GDP => dGDP. dGDP + Thioredoxin disulfide + H2O <=> GDP + Thioredoxin (R02019, EC 1.17.4.1). Catalysed by ribonucleoside-diphosphate reductase alpha chain: OU5_5047; ribonucleoside-diphosphate reductase beta chain: OU5_4986.
(4) dGDP <=> dGTP. ATP + dGDP <=> ADP + dGTP (R01857, EC 2.7.4.6). Catalysed by nucleoside-diphosphate kinase: ndk.
(5) New starting compound: CDP => dCDP. dCDP + Thioredoxin disulfide + H2O <=> Thioredoxin + CDP (R02024, EC 1.17.4.1). Catalysed by ribonucleoside-diphosphate reductase alpha chain: OU5_5047; ribonucleoside-diphosphate reductase beta chain: OU5_4986.
(6) dCDP <=> dCTP. ATP + dCDP <=> ADP + dCTP (R02326, EC 2.7.4.6). Catalysed by nucleoside-diphosphate kinase: ndk.
(7) New starting compound: UDP <=> dUDP. dUDP + Thioredoxin disulfide + H2O <=> Thioredoxin + UDP (R02018, EC 1.17.4.1). Catalysed by ribonucleoside-diphosphate reductase alpha chain: OU5_5047; ribonucleoside-diphosphate reductase beta chain: OU5_4986.
(8) dUDP <=> dUTP. ATP + dUDP <=> ADP + dUTP (R02331, EC 2.7.4.6). Catalysed by nucleoside-diphosphate kinase: ndk.

Pyrimidine deoxyribonucleotide biosynthesis, UDP => dTTP (module M00938, complete in this genome)
(1) UDP <=> dUDP. Reaction R02018 (OU5_5047, OU5_4986), as in step 7 of module M00053.
(2) dUDP <=> dUTP. Reaction R02331 (ndk), as in step 8 of module M00053.
(3) dUTP => dUMP. dUTP + H2O <=> dUMP + Diphosphate (R02100, EC 3.6.1.23). Catalysed by dUTP diphosphatase: dut (OU5_3612).
(4) dUMP => dTMP. dUMP + 5,10-Methylenetetrahydrofolate <=> Dihydrofolate + dTMP (R02101, EC 2.1.1.45). Catalysed by thymidylate synthase: OU5_3792.
(5) dTMP => dTDP. ATP + dTMP <=> ADP + dTDP (R02094, EC 2.7.4.9). Catalysed by dTMP kinase: tmk (OU5_1796).
(6) dTDP <=> dTTP. ATP + dTDP <=> ADP + dTTP (R02093, EC 2.7.4.6). Catalysed by nucleoside-diphosphate kinase: ndk.

Guanine ribonucleotide biosynthesis, IMP => GDP,GTP (module M00050, complete in this genome)
(1) IMP => Xanthosine 5'-phosphate. IMP + NAD+ + H2O <=> Xanthosine 5'-phosphate + NADH + H+ (R01130, EC 1.1.1.205). Catalysed by IMP dehydrogenase: OU5_4670.
(2) Xanthosine 5'-phosphate => GMP. ATP + Xanthosine 5'-phosphate + Ammonia <=> AMP + Diphosphate + GMP (R01230, EC 6.3.5.2). Catalysed by GMP synthase (glutamine-hydrolysing): guaA (OU5_4671). Alternatively: ATP + Xanthosine 5'-phosphate + L-Glutamine + H2O <=> AMP + Diphosphate + GMP + L-Glutamate (R01231, EC 6.3.5.2). Catalysed by GMP synthase (glutamine-hydrolysing): guaA.
(3) GMP <=> GDP. ATP + GMP <=> ADP + GDP (R00332, EC 2.7.4.8). Catalysed by guanylate kinase: gmk (OU5_3603).
(4) GDP <=> GTP. ATP + GDP <=> ADP + GTP (R00330, EC 2.7.4.6). Catalysed by nucleoside-diphosphate kinase: ndk.

Pyrimidine ribonucleotide biosynthesis, UMP => UDP/UTP,CDP/CTP (module M00052, complete in this genome)
(1) UMP <=> UDP. ATP + UMP <=> ADP + UDP (R00158, EC 2.7.4.22). Catalysed by uridylate kinase: pyrH (OU5_2296).
(2) UDP <=> UTP. ATP + UDP <=> ADP + UTP (R00156, EC 2.7.4.6). Catalysed by nucleoside-diphosphate kinase: ndk.
(3) UTP => CTP. ATP + UTP + Ammonia <=> ADP + Orthophosphate + CTP (R00571, EC 6.3.4.2). Catalysed by CTP synthase: pyrG (OU5_2279). Alternatively: ATP + UTP + L-Glutamine + H2O <=> ADP + Orthophosphate + CTP + L-Glutamate (R00573, EC 6.3.4.2). Catalysed by CTP synthase: pyrG.
(4) CTP <=> CDP. ATP + CDP <=> ADP + CTP (R00570, EC 2.7.4.6). Catalysed by nucleoside-diphosphate kinase: ndk.

Adenine ribonucleotide degradation, AMP => Urate (module M00958, complete in this genome)
(1) AMP => IMP. Reaction R00181. No gene is listed for this step.
(2) IMP => Inosine. IMP + H2O <=> Inosine + Orthophosphate (R01126, EC 3.1.3.5, 3.1.3.-). Catalysed by 5'-nucleotidase: OU5_1557; 5'/3'-nucleotidase: surE (OU5_2269); GMP/IMP 5'-nucleotidase: OU5_3192.
(3) From the substrate of step 1: AMP => Adenosine. AMP + H2O <=> Adenosine + Orthophosphate (R00183, EC 3.1.3.5). Catalysed by 5'-nucleotidase: OU5_1557; 5'/3'-nucleotidase: surE.
(4) Adenosine => Inosine. Adenosine + H2O <=> Inosine + Ammonia (R01560, EC 3.5.4.4). Catalysed by purine-nucleoside/S-methyl-5'-thioadenosine phosphorylase / adenosine deaminase: OU5_4351.
(5) Inosine <=> Hypoxanthine. Inosine + Orthophosphate <=> Hypoxanthine + alpha-D-Ribose 1-phosphate (R01863, EC 2.4.2.1). Catalysed by purine-nucleoside/S-methyl-5'-thioadenosine phosphorylase / adenosine deaminase: OU5_4351; purine/pyrimidine-nucleoside phosphorylase: OU5_1502.
(6) Hypoxanthine => Xanthine. Hypoxanthine + NAD+ + H2O <=> Xanthine + NADH + H+ (R01768, EC 1.17.1.4). Catalysed by xanthine dehydrogenase YagR molybdenum-binding subunit: OU5_4289; xanthine dehydrogenase YagS FAD-binding subunit: OU5_4288; xanthine dehydrogenase small subunit: OU5_5421; xanthine dehydrogenase large subunit: OU5_5420; xanthine dehydrogenase YagT iron-sulfur-binding subunit: OU5_4287.
(7) Xanthine => Urate. Xanthine + NAD+ + H2O <=> Urate + NADH + H+ (R02103, EC 1.17.1.4). Catalysed by xanthine dehydrogenase YagR molybdenum-binding subunit: OU5_4289; xanthine dehydrogenase YagS FAD-binding subunit: OU5_4288; xanthine dehydrogenase small subunit: OU5_5421; xanthine dehydrogenase large subunit: OU5_5420; xanthine dehydrogenase YagT iron-sulfur-binding subunit: OU5_4287.

Adenine ribonucleotide biosynthesis, IMP => ADP,ATP (module M00049, complete in this genome)
(1) IMP => N6-(1,2-Dicarboxyethyl)-AMP. GTP + IMP + L-Aspartate <=> GDP + Orthophosphate + N6-(1,2-Dicarboxyethyl)-AMP (R01135, EC 6.3.4.4). Catalysed by adenylosuccinate synthase: purA (OU5_2928).
(2) N6-(1,2-Dicarboxyethyl)-AMP => AMP. N6-(1,2-Dicarboxyethyl)-AMP <=> Fumarate + AMP (R01083, EC 4.3.2.2). Catalysed by adenylosuccinate lyase: OU5_1181.
(3) AMP <=> ADP. ATP + AMP <=> 2 ADP (R00127, EC 2.7.4.3). Catalysed by adenylate kinase: adk (OU5_2329).
(4) ADP <=> ATP. ATP + NDP <=> ADP + Nucleoside triphosphate (R00331, EC 2.7.4.6). Catalysed by nucleoside-diphosphate kinase: ndk.

Guanine ribonucleotide degradation, GMP => Urate (module M00959, complete in this genome)
(1) GMP => Guanosine. GMP + H2O <=> Guanosine + Orthophosphate (R01227, EC 3.1.3.5, 3.1.3.-). Catalysed by 5'-nucleotidase: OU5_1557; 5'/3'-nucleotidase: surE; GMP/IMP 5'-nucleotidase: OU5_3192.
(2) Guanosine <=> Guanine. Guanosine + Orthophosphate <=> Guanine + alpha-D-Ribose 1-phosphate (R02147, EC 2.4.2.1). Catalysed by purine-nucleoside/S-methyl-5'-thioadenosine phosphorylase / adenosine deaminase: OU5_4351; purine/pyrimidine-nucleoside phosphorylase: OU5_1502.
(3) Guanine => Xanthine. Guanine + H2O <=> Xanthine + Ammonia (R01676, EC 3.5.4.3). Catalysed by guanine deaminase: OU5_5418.
(4) Xanthine => Urate. Reaction R02103 (OU5_4289, OU5_4288, OU5_5421, OU5_5420, OU5_4287), as in step 7 of module M00958.

Further reactions
  AMP => Adenine. AMP + H2O <=> Adenine + D-Ribose 5-phosphate (R00182, EC 3.2.2.4). Catalysed by AMP nucleosidase: OU5_4241; pyrimidine/purine-5'-nucleotide nucleosidase: OU5_6146.
  Adenine <=> AMP. AMP + Diphosphate <=> Adenine + 5-Phospho-alpha-D-ribose 1-diphosphate (R00190, EC 2.4.2.7). Catalysed by adenine phosphoribosyltransferase: apt (OU5_5435).
  Adenine => Hypoxanthine. Adenine + H2O <=> Hypoxanthine + Ammonia (R01244, EC 3.5.4.2). Catalysed by adenine deaminase: add (OU5_2780).
  Hypoxanthine => IMP. IMP + Diphosphate <=> Hypoxanthine + 5-Phospho-alpha-D-ribose 1-diphosphate (R01132, EC 2.4.2.8). Catalysed by hypoxanthine phosphoribosyltransferase: OU5_4467.
  dGTP => Deoxyguanosine. dGTP + H2O <=> Deoxyguanosine + Triphosphate (R01856, EC 3.1.5.1). Catalysed by dGTPase: OU5_1524.
  dGMP => Deoxyguanosine. dGMP + H2O <=> Deoxyguanosine + Orthophosphate (R01968, EC 3.1.3.5). Catalysed by 5'-nucleotidase: OU5_1557; 5'/3'-nucleotidase: surE.
  Guanine => GMP. GMP + Diphosphate <=> Guanine + 5-Phospho-alpha-D-ribose 1-diphosphate (R01229, EC 2.4.2.22, 2.4.2.8). Catalysed by hypoxanthine phosphoribosyltransferase: OU5_4467; xanthine phosphoribosyltransferase: xpt (OU5_3636).
  dGMP <=> dGDP. ATP + dGMP <=> ADP + dGDP (R02090, EC 2.7.4.8). Catalysed by guanylate kinase: gmk.
  CMP => Cytosine. CMP + H2O <=> Cytosine + D-Ribose 5-phosphate (R00510, EC 3.2.2.10). Catalysed by pyrimidine/purine-5'-nucleotide nucleosidase: OU5_6146.
  Cytosine => Uracil. Cytosine + H2O <=> Uracil + Ammonia (R00974, EC 3.5.4.1). Catalysed by cytosine/creatinine deaminase: OU5_1364.
  Uracil => UMP. UMP + Diphosphate <=> Uracil + 5-Phospho-alpha-D-ribose 1-diphosphate (R00966, EC 2.4.2.9). Catalysed by uracil phosphoribosyltransferase: upp (OU5_4466); pyrimidine operon attenuation protein / uracil phosphoribosyltransferase: OU5_0237, OU5_3856.
  UMP => Uridine. UMP + H2O <=> Uridine + Orthophosphate (R00963, EC 3.1.3.5). Catalysed by 5'-nucleotidase: OU5_1557; 5'/3'-nucleotidase: surE.
  UMP => Uracil. UMP + H2O <=> Uracil + D-Ribose 5-phosphate (R12955, EC 3.2.2.10). Catalysed by pyrimidine/purine-5'-nucleotide nucleosidase: OU5_6146.
  Uridine <=> Uracil. Uridine + Orthophosphate <=> Uracil + alpha-D-Ribose 1-phosphate (R01876, EC 2.4.2.2). Catalysed by purine/pyrimidine-nucleoside phosphorylase: OU5_1502.
  CMP => Cytidine. CMP + H2O <=> Cytidine + Orthophosphate (R00511, EC 3.1.3.5). Catalysed by 5'-nucleotidase: OU5_1557; 5'/3'-nucleotidase: surE.
  CMP <=> CDP. ATP + CMP <=> ADP + CDP (R00512, EC 2.7.4.25). Catalysed by CMP/dCMP kinase: cmk (OU5_1715).
  Cytidine <=> Cytosine. Cytidine + Orthophosphate <=> Cytosine + alpha-D-Ribose 1-phosphate (R02296, EC 2.4.2.2). Catalysed by purine/pyrimidine-nucleoside phosphorylase: OU5_1502.
  dUMP => dUDP. ATP + dUMP <=> ADP + dUDP (R02098, EC 2.7.4.9). Catalysed by dTMP kinase: tmk.
  dUMP => Deoxyuridine. dUMP + H2O <=> Deoxyuridine + Orthophosphate (R02102, EC 3.1.3.5). Catalysed by 5'-nucleotidase: OU5_1557; 5'/3'-nucleotidase: surE.
  dCMP => Deoxycytidine. dCMP + H2O <=> Deoxycytidine + Orthophosphate (R01664, EC 3.1.3.5). Catalysed by 5'-nucleotidase: OU5_1557; 5'/3'-nucleotidase: surE.
  dCMP <=> dCDP. ATP + dCMP <=> ADP + dCDP (R01665, EC 2.7.4.25). Catalysed by CMP/dCMP kinase: cmk.
  dCTP => dUTP. dCTP + H2O <=> dUTP + Ammonia (R02325, EC 3.5.4.13). Catalysed by dCTP deaminase: dcd (OU5_2210).
  dTMP => Thymidine. dTMP + H2O <=> Thymidine + Orthophosphate (R01569, EC 3.1.3.5). Catalysed by 5'-nucleotidase: OU5_1557; 5'/3'-nucleotidase: surE.
  dTMP => Thymine. dTMP + H2O <=> Thymine + 2-Deoxy-D-ribose 1-phosphate (R12956, EC 3.2.2.10). Catalysed by pyrimidine/purine-5'-nucleotide nucleosidase: OU5_6146.
  Thymidine <=> Thymine. Thymidine + Orthophosphate <=> Thymine + 2-Deoxy-D-ribose 1-phosphate (R01570, EC 2.4.2.2). Catalysed by purine/pyrimidine-nucleoside phosphorylase: OU5_1502.
  dTTP => dTMP. dTTP + H2O <=> dTMP + Diphosphate (R11323, EC 3.6.1.9, 3.6.1.-). Catalysed by nucleoside triphosphate diphosphatase: OU5_5078; nucleoside triphosphate pyrophosphatase: OU5_2564.
  Adenosine <=> Adenine. Adenosine + Orthophosphate <=> Adenine + alpha-D-Ribose 1-phosphate (R01561, EC 2.4.2.1). Catalysed by purine-nucleoside/S-methyl-5'-thioadenosine phosphorylase / adenosine deaminase: OU5_4351; purine/pyrimidine-nucleoside phosphorylase: OU5_1502.
  Xanthine => Xanthosine 5'-phosphate. Xanthosine 5'-phosphate + Diphosphate <=> Xanthine + 5-Phospho-alpha-D-ribose 1-diphosphate (R02142, EC 2.4.2.22, 2.4.2.8). Catalysed by hypoxanthine phosphoribosyltransferase: OU5_4467; xanthine phosphoribosyltransferase: xpt.
  Xanthosine 5'-phosphate => Xanthosine. Xanthosine 5'-phosphate + H2O <=> Xanthosine + Orthophosphate (R02719, EC 3.1.3.5). Catalysed by 5'-nucleotidase: OU5_1557; 5'/3'-nucleotidase: surE.
  Xanthosine <=> Xanthine. Xanthosine + Orthophosphate <=> Xanthine + alpha-D-Ribose 1-phosphate (R02297, EC 2.4.2.1). Catalysed by purine/pyrimidine-nucleoside phosphorylase: OU5_1502.
  ATP => AMP. ATP + H2O <=> AMP + Diphosphate (R00087, EC 3.6.1.9). Catalysed by nucleoside triphosphate diphosphatase: OU5_5078.
  ATP => dATP. ATP + Formate <=> dATP + CO2 + H2O (R11634, EC 1.1.98.6). Catalysed by ribonucleoside-triphosphate reductase (formate): OU5_0425.
  GTP => GMP. GTP + H2O <=> GMP + Diphosphate (R00426, EC 3.6.1.9). Catalysed by nucleoside triphosphate diphosphatase: OU5_5078.
  GTP => dGTP. GTP + Formate <=> dGTP + CO2 + H2O (R11633, EC 1.1.98.6). Catalysed by ribonucleoside-triphosphate reductase (formate): OU5_0425.
  UTP => UMP. UTP + H2O <=> UMP + Diphosphate (R00662, EC 3.6.1.9, 3.6.1.-). Catalysed by nucleoside triphosphate diphosphatase: OU5_5078; nucleoside triphosphate pyrophosphatase: OU5_2564; UTP pyrophosphatase: OU5_3922.
  UTP => dUTP. UTP + Formate <=> dUTP + CO2 + H2O (R11635, EC 1.1.98.6). Catalysed by ribonucleoside-triphosphate reductase (formate): OU5_0425.
  CTP => CMP. CTP + H2O <=> CMP + Diphosphate (R00515, EC 3.6.1.9, 3.6.1.-). Catalysed by nucleoside triphosphate diphosphatase: OU5_5078; nucleoside triphosphate pyrophosphatase: OU5_2564.
  CTP => dCTP. CTP + Formate <=> dCTP + CO2 + H2O (R11636, EC 1.1.98.6). Catalysed by ribonucleoside-triphosphate reductase (formate): OU5_0425.
  XTP => Xanthosine 5'-phosphate. XTP + H2O <=> Xanthosine 5'-phosphate + Diphosphate (R02720, EC 3.6.1.66). Catalysed by XTP/dITP diphosphohydrolase: OU5_3843.
  dIDP <=> dITP. ATP + dIDP <=> ADP + dITP (R03530, EC 2.7.4.6). Catalysed by nucleoside-diphosphate kinase: ndk.
  dITP => 2'-Deoxyinosine 5'-phosphate. dITP + H2O <=> 2'-Deoxyinosine 5'-phosphate + Diphosphate (R03531, EC 3.6.1.66). Catalysed by XTP/dITP diphosphohydrolase: OU5_3843.
  2'-Deoxyinosine 5'-phosphate => Deoxyinosine. 2'-Deoxyinosine 5'-phosphate + H2O <=> Deoxyinosine + Orthophosphate (R12958, EC 3.1.3.5). Catalysed by 5'-nucleotidase: OU5_1557; 5'/3'-nucleotidase: surE.
  IDP <=> ITP. ATP + IDP <=> ADP + ITP (R00722, EC 2.7.4.6). Catalysed by nucleoside-diphosphate kinase: ndk.
  dAMP <=> dADP. ATP + dAMP <=> ADP + dADP (R01547, EC 2.7.4.3). Catalysed by adenylate kinase: adk.
  dAMP => Deoxyadenosine. dAMP + H2O <=> Deoxyadenosine + Orthophosphate (R02088, EC 3.1.3.5). Catalysed by 5'-nucleotidase: OU5_1557; 5'/3'-nucleotidase: surE.

Modules complete in this genome
  Adenine ribonucleotide biosynthesis, IMP => ADP,ATP (M00049)
  Guanine ribonucleotide biosynthesis, IMP => GDP,GTP (M00050)
  Pyrimidine ribonucleotide biosynthesis, UMP => UDP/UTP,CDP/CTP (M00052)
  Deoxyribonucleotide biosynthesis, ADP/GDP/CDP/UDP => dATP/dGTP/dCTP/dUTP (M00053)
  Pyrimidine deoxyribonucleotide biosynthesis, UDP => dTTP (M00938)
  Guanine ribonucleotide degradation, GMP => Urate (M00959)
  Adenine ribonucleotide degradation, AMP => Urate (M00958)
